Path2Models BMID000000141424: Terpenoid backbone biosynthesis
Organism: Stigmatella aurantiaca (strain DW4/3-1)
22 reactions and 26 genes.
The model assigns no subsystems; reactions are grouped by the KEGG pathway of their KEGG reaction, so a group may be only a fragment of its pathway. Arrows are two-way because the pipeline did not curate directions.

1. acetyl-CoA:acetoacetyl-CoA C-acetyltransferase (thioester-hydrolysing, carboxymethyl-forming) (MNXR2982_i), EC 2.3.3.10, 4.1.3.5
   H(+) + CoA + (3S)-3-hydroxy-3-methylglutaryl-CoA(5-) <=> acetoacetyl-CoA(4-) + H2O + acetyl-CoA(4-)  (intracellular)
   Genes: STAUR_8161

2. Acetyl-CoA:acetyl-CoA C-acetyltransferase (MNXR341_i), EC 2.3.1.16, 2.3.1.9
   CoA + acetoacetyl-CoA(4-) <=> 2 acetyl-CoA(4-)  (intracellular)
   Genes: STAUR_2080 or STAUR_4335

3. 1-Deoxy-D-xylulose-5-phosphate pyruvate-lyase (carboxylating) (MNXR1819_i), EC 2.2.1.7
   H(+) + pyruvate + D-glyceraldehyde 3-phosphate <=> CO(2) + 1-deoxy-D-xylulose 5-phosphate(2-)  (intracellular)
   Genes: STAUR_5425 or MetaCyc_GCZI_5425_MONOMER

4. ATP:(R)-5-diphosphomevalonate carboxy-lyase (adding ATP; isopentenyl-diphosphate-forming) (MNXR55296_i), EC 4.1.1.33
   H(+) + CO(2) + ADP + Isopentenyl diphosphate + phosphate <=> ATP + (R)-Mevalonate-5-diphosphate  (intracellular)
   Genes: STAUR_5823 or MetaCyc_GCZI_5823_MONOMER

5. ATP:(R)-5-phosphomevalonate phosphotransferase (MNXR55839_i), EC 2.7.4.2
   (R)-Mevalonate-5-diphosphate + ADP <=> H(+) + ATP + (R)-5-phosphonatomevalonate(3-)  (intracellular)
   Genes: STAUR_5822 or MetaCyc_GCZI_5822_MONOMER

6. ATP:(R)-mevalonate 5-phosphotransferase (MNXR3507_i), EC 2.7.1.36
   H(+) + (R)-5-phosphonatomevalonate(3-) + ADP <=> ATP + (R)-mevalonate  (intracellular)
   Genes: STAUR_5824 or MetaCyc_GCZI_5824_MONOMER

7. (R)-Mevalonate:NAD+ oxidoreductase (CoA-acetylating) (MNXR14942_i), EC 1.1.1.88
   2 H(+) + 2 NADH(2-) + (3S)-3-hydroxy-3-methylglutaryl-CoA(5-) <=> CoA + (R)-mevalonate + 2 NAD(+)  (intracellular)
   Genes: STAUR_5825 or MetaCyc_GCZI_5825_MONOMER

8. (R)-Mevalonate:NADP+ oxidoreductase (CoA acylating) (MNXR2981_i), EC 1.1.1.34
   2 H(+) + (3S)-3-hydroxy-3-methylglutaryl-CoA(5-) + 2 NADPH <=> CoA + (R)-mevalonate + 2 NADP(+)  (intracellular)
   Genes: STAUR_5825

9. isopentenyl-diphosphate:NAD(P)+ oxidoreductase (MNXR57060_i), EC 1.17.1.2
   H2O + NADP(+) + Isopentenyl diphosphate <=> H(+) + NADPH + 1-hydroxy-2-methyl-2-(E)-butenyl 4-diphosphate  (intracellular)

10. dimethyallyl diphosphate:NADP+ oxidoreductase (MNXR57608_i), EC 1.17.1.2
   Dimethylallyl diphosphate + H2O + NADP(+) <=> H(+) + NADPH + 1-hydroxy-2-methyl-2-(E)-butenyl 4-diphosphate  (intracellular)

11. (E)-4-hydroxy-3-methylbut-2-en-1-yl-diphosphate:oxidized ferredoxin oxidoreductase (hydrating) (MNXR57061_i), EC 1.17.7.1
   H(+) + 2-C-methyl-D-erythritol 2,4-cyclic diphosphate(2-) + 2 reduced ferredoxin <=> 2 oxidized ferredoxin + H2O + 1-hydroxy-2-methyl-2-(E)-butenyl 4-diphosphate  (intracellular)

12. 1-Deoxy-D-xylulose-5-phosphate isomeroreductase (MNXR1818_i), EC 1.1.1.267
   H(+) + NADPH + 1-deoxy-D-xylulose 5-phosphate(2-) <=> 2-C-methyl-D-erythritol 4-phosphate(2-) + NADP(+)  (intracellular)

13. CTP: 2-C-Methyl-D-erythritol 4-phosphate cytidylyltransferase (MNXR3483_i), EC 2.7.7.60
   H(+) + diphosphate(3-) + 4-CDP-2-C-methyl-D-erythritol(2-) <=> H(+) + 2-C-methyl-D-erythritol 4-phosphate(2-) + CTP(3-)  (intracellular)
   Genes: MetaCyc_GCZI_8200_MONOMER

14. Isopentenyl-diphosphate delta3-delta2-isomerase (MNXR55657_i), EC 5.3.3.2
   Dimethylallyl diphosphate <=> Isopentenyl diphosphate  (intracellular)
   Genes: STAUR_5826 or MetaCyc_GCZI_5826_MONOMER

15. GPPSYN-RXN (MNXR55238_i), EC 2.5.1.1, 2.5.1.10, 2.5.1.29
   Dimethylallyl diphosphate + Isopentenyl diphosphate <=> Geranyl diphosphate + diphosphate(3-)  (intracellular)
   Genes: STAUR_5426 or STAUR_7081 or STAUR_7942

16. Geranyl-diphosphate:isopentenyl-diphosphate geranyltrans-transferase (MNXR55607_i), EC 2.5.1.1, 2.5.1.10, 2.5.1.29
   Geranyl diphosphate + Isopentenyl diphosphate <=> diphosphate(3-) + Farnesyl diphosphate  (intracellular)
   Genes: STAUR_5426 or STAUR_7081 or STAUR_7942

17. (2E,6E)-farnesyl-diphosphate:isopentenyl-diphosphate cistransferase (adding 8 isopentenyl units) (MNXR55990_i), EC 2.5.1.31
   Farnesyl diphosphate + 8 Isopentenyl diphosphate <=> 8 diphosphate(3-) + Undecaprenyl diphosphate  (intracellular)
   Genes: STAUR_3282 or MetaCyc_GCZI_3282_MONOMER

18. trans,trans-Farnesyl-diphosphate:isopentenyl-diphosphate farnesyltranstransferase (MNXR55435_i), EC 2.5.1.29
   Farnesyl diphosphate + Isopentenyl diphosphate <=> diphosphate(3-) + Geranylgeranyl diphosphate  (intracellular)
   Genes: STAUR_5426 or STAUR_7081 or STAUR_7942 or MetaCyc_GCZI_4151_MONOMER or MetaCyc_GCZI_5426_MONOMER or MetaCyc_GCZI_7081_MONOMER

19. (2E,6E)-farnesyl-diphosphate:isopentenyl-diphosphate farnesyltranstransferase (adding 5 isopentenyl units) (MNXR55805_i), EC 2.5.1.90
   Farnesyl diphosphate + 5 Isopentenyl diphosphate <=> 5 diphosphate(3-) + all-trans-Octaprenyl diphosphate  (intracellular)
   Genes: STAUR_4164

20. CAAX protease (MNXR61243_i), EC 3.4.22.-, 3.4.24.84
   H2O + S-Farnesyl protein <=> a peptide + Protein C-terminal S-farnesyl-L-cysteine  (intracellular)
   Genes: STAUR_6491

21. ATP:4-(Cytidine 5'-diphospho)-2-C-methyl-D-erythritol 2-phosphotransferase (MNXR1102_i), EC 2.7.1.148
   H(+) + 4-CDP-2-C-methyl-D-erythritol 2-phosphate + ADP <=> 4-CDP-2-C-methyl-D-erythritol(2-) + ATP  (intracellular)

22. 2-Phospho-4-(cytidine 5'-diphospho)-2-C-methyl-D-erythritol CMP-lyase (cyclizing) (MNXR3474_i), EC 4.6.1.12
   4-CDP-2-C-methyl-D-erythritol 2-phosphate <=> 2-C-methyl-D-erythritol 2,4-cyclic diphosphate(2-) + CMP  (intracellular)